KBase model GCF_000521505.1: Glycerolipid metabolism
Organism: Advenella mimigardefordensis DPN7
3 reactions and 18 genes.
The model file names no subsystems; reactions are grouped by the subsystem or pathway that their identifiers have in BiGG, VMH, KEGG or MetaCyc, so a group may be only a fragment of its pathway.

reaction | equation | compartment | EC | gene rule | PMID
rxn00615_c0: ATP:glycerol 3-phosphotransferase | ATP + Glycerol <=> ADP + H+ + Glycerol-3-phosphate | cytosol | 2.7.1.30 | MIM_RS00580 and MIM_RS02460 | -
rxn00763_c0: Glycerol:NAD+ oxidoreductase | NAD + Glycerol <=> NADH + H+ + D-Glyceraldehyde | cytosol | 1.1.1.-, 1.1.1.1, 1.1.1.21 | MIM_RS16040 and MIM_RS08775 and MIM_RS16380 | -
rxn01286_c0: D-Glyceraldehyde:NAD+ oxidoreductase | H2O + NAD + D-Glyceraldehyde => NADH + 2 H+ + Glycerate | cytosol | 1.2.1.3 | MIM_RS13030 and MIM_RS09310 and MIM_RS01190 and MIM_RS21005 and MIM_RS18830 and MIM_RS07405 and MIM_RS16170 and MIM_RS05160 and MIM_RS10945 and MIM_RS07390 and MIM_RS11020 and MIM_RS10765 and MIM_RS10665 | -